AGORA2 Streptococcus agalactiae CCUG 47293: Transport, extracellular (part 2 of 3)
Organism: Streptococcus agalactiae CCUG 47293
464 reactions and 132 genes.

- Deaminated Amiodarone Glucuronide (M14) [extracellular space] + H+ [extracellular space] → Deaminated Amiodarone Glucuronide (M14) [cytosol] + H+ [cytosol]. Glucuronate transport in via proton symport Deaminated Amiodarone Glucuronide (M14), no gene assigned.
- Deaminated Amiodarone (M5) [cytosol] → Deaminated Amiodarone (M5) [extracellular space]. beta-glucuronidase reaction product export Deaminated Amiodarone (M5), no gene assigned.
- Diacetyl [cytosol] + H+ [extracellular space] → Diacetyl [extracellular space] + H+ [cytosol]. diacetyl transport out via proton antiport, no gene assigned.
- meso-2,6-Diaminoheptanedioate [extracellular space] + ATP [cytosol] + H2O [cytosol] → meso-2,6-Diaminoheptanedioate [cytosol] + ADP [cytosol] + H+ [cytosol] + phosphate [cytosol]. M-diaminopimelic acid ABC transport, no gene assigned.
- Diclofenac Acyl Glucuronide [extracellular space] + H+ [extracellular space] → Diclofenac Acyl Glucuronide [cytosol] + H+ [cytosol]. Glucuronate transport in via proton symport Diclofenac Acyl Glucuronide, no gene assigned.
- Diclofenac [cytosol] → Diclofenac [extracellular space]. beta-glucuronidase reaction product export Diclofenac, no gene assigned.
- Di-N-Desethylamiodarone Glucuronide Conjugate (DDEA_Glc) [extracellular space] + H+ [extracellular space] → Di-N-Desethylamiodarone Glucuronide Conjugate (DDEA_Glc) [cytosol] + H+ [cytosol]. Glucuronate transport in via proton symport Di-N-Desethylamiodarone Glucuronide Conjugate (DDEA_Glc), no gene assigned.
- Di-N-Desethylamiodarone (DDEA) [cytosol] → Di-N-Desethylamiodarone (DDEA) [extracellular space]. beta-glucuronidase reaction product export Di-N-Desethylamiodarone (DDEA), no gene assigned.
- Desmethylastemozole Glucuronide [extracellular space] + H+ [extracellular space] → Desmethylastemozole Glucuronide [cytosol] + H+ [cytosol]. Glucuronate transport in via proton symport Desmethylastemozole Glucuronide, no gene assigned.
- Desmethylastemizole [cytosol] → Desmethylastemizole [extracellular space]. beta-glucuronidase reaction product export Desmethylastemizole, no gene assigned.
- ATP [cytosol] + Gemcitabine [extracellular space] + H2O [cytosol] → ADP [cytosol] + Gemcitabine [cytosol] + H+ [cytosol] + phosphate [cytosol]. Gemcitabine (2,2-difluorodeoxycytidine) Purine nucleoside ABC transporter, encoded by 1105268.3.1394_25.peg or 1105268.3.1395_24.peg or 1105268.3.1396_23.peg or 1105268.3.1397_22.peg or 1105268.3.1403_23.peg.
- 2,2-Difluorodeoxyuridine [cytosol] → 2,2-Difluorodeoxyuridine [extracellular space]. 2,2-Difluorodeoxyuridine export, encoded by 1105268.3.1394_25.peg or 1105268.3.1395_24.peg or 1105268.3.1396_23.peg or 1105268.3.1397_22.peg or 1105268.3.1403_23.peg.
- Digoxin 16-Glucuronide [extracellular space] + H+ [extracellular space] → Digoxin 16-Glucuronide [cytosol] + H+ [cytosol]. Glucuronate transport in via proton symport Digoxin 16-Glucuronide, no gene assigned.
- Digoxin [cytosol] → Digoxin [extracellular space]. beta-glucuronidase reaction product export Digoxin, no gene assigned.
- Deleobuvir Glucuronide [extracellular space] + H+ [extracellular space] → Deleobuvir Glucuronide [cytosol] + H+ [cytosol]. Glucuronate transport in via proton symport Deleobuvir Glucuronide, no gene assigned.
- Deleobuvir [cytosol] → Deleobuvir [extracellular space]. beta-glucuronidase reaction product export Deleobuvir, no gene assigned.
- 5-O-Desmethyl Donepezil [cytosol] → 5-O-Desmethyl Donepezil [extracellular space]. beta-glucuronidase reaction product export 5-O-Desmethyl Donepezil, no gene assigned.
- 6-O-Desmethyldonepezil [cytosol] → 6-O-Desmethyldonepezil [extracellular space]. beta-glucuronidase reaction product export 6-O-Desmethyldonepezil, no gene assigned.
- Donepezil Metabolite M11 [extracellular space] + H+ [extracellular space] → Donepezil Metabolite M11 [cytosol] + H+ [cytosol]. Glucuronate transport in via proton symport Donepezil Metabolite M11, no gene assigned.
- Donepezil Metabolite M12 [extracellular space] + H+ [extracellular space] → Donepezil Metabolite M12 [cytosol] + H+ [cytosol]. Glucuronate transport in via proton symport Donepezil Metabolite M12, no gene assigned.
- Donepezil Metabolite M13 [extracellular space] + H+ [extracellular space] → Donepezil Metabolite M13 [cytosol] + H+ [cytosol]. Glucuronate transport in via proton symport Donepezil Metabolite M13, no gene assigned.
- Donepezil Metabolite M14 [extracellular space] + H+ [extracellular space] → Donepezil Metabolite M14 [cytosol] + H+ [cytosol]. Glucuronate transport in via proton symport Donepezil Metabolite M14, no gene assigned.
- Donepezil Metabolite M9 [cytosol] → Donepezil Metabolite M9 [extracellular space]. beta-glucuronidase reaction product export Donepezil Metabolite M9, no gene assigned.
- Etravarine Dihydroxylated Glucuronide [extracellular space] + H+ [extracellular space] → Etravarine Dihydroxylated Glucuronide [cytosol] + H+ [cytosol]. Glucuronate transport in via proton symport Etravarine Dihydroxylated Glucuronide, no gene assigned.
- Etravarine Dihydroxylated (M4, M5, M6) [cytosol] → Etravarine Dihydroxylated (M4, M5, M6) [extracellular space]. beta-glucuronidase reaction product export Etravarine Dihydroxylated (M4  M5  M6), no gene assigned.
- Dihydroxyvoriconazole Glucuronide [extracellular space] + H+ [extracellular space] → Dihydroxyvoriconazole Glucuronide [cytosol] + H+ [cytosol]. Glucuronate transport in via proton symport Dihydroxyvoriconazole Glucuronide, no gene assigned.
- Dihydroxyvoriconazole [cytosol] → Dihydroxyvoriconazole [extracellular space]. beta-glucuronidase reaction product export Dihydroxyvoriconazole, no gene assigned.
- ATP [cytosol] + 2-deoxy-D-ribose [extracellular space] + H2O [cytosol] → ADP [cytosol] + 2-deoxy-D-ribose [cytosol] + H+ [cytosol] + phosphate [cytosol]. Deoxyribose transport via ABC system, encoded by SAG0076_RS117885 and SAG0076_RS117895 and SAG0076_RS117890 and SAG0076_RS117900.
- Dextrorphan O-Glucuronide [extracellular space] + H+ [extracellular space] → Dextrorphan O-Glucuronide [cytosol] + H+ [cytosol]. Glucuronate transport in via proton symport Dextrorphan O-Glucuronide, no gene assigned.
- Dextrorphan [cytosol] → Dextrorphan [extracellular space]. beta-glucuronidase reaction product export Dextrorphan, no gene assigned.
- H+ [extracellular space] + D-lactate [extracellular space] ⇌ H+ [cytosol] + D-lactate [cytosol]. D-Lactate Transport via Proton Symport, no gene assigned.
- Efavirenz Glucuronide [extracellular space] + H+ [extracellular space] → Efavirenz Glucuronide [cytosol] + H+ [cytosol]. Glucuronate transport in via proton symport Efavirenz Glucuronide, no gene assigned.
- Efavirenz [cytosol] → Efavirenz [extracellular space]. beta-glucuronidase reaction product export Efavirenz, no gene assigned.
- Eltrombopag Glucuronide (M2) [extracellular space] + H+ [extracellular space] → Eltrombopag Glucuronide (M2) [cytosol] + H+ [cytosol]. Glucuronate transport in via proton symport Eltrombopag Glucuronide (M2), no gene assigned.
- Eltrombopag M3 (Glucuronide Conjugate) [extracellular space] + H+ [extracellular space] → Eltrombopag M3 (Glucuronide Conjugate) [cytosol] + H+ [cytosol]. Glucuronate transport in via proton symport Eltrombopag M3 (Glucuronide Conjugate), no gene assigned.
- Eltrombopag M4 (Glucuronide Conjugate) [extracellular space] + H+ [extracellular space] → Eltrombopag M4 (Glucuronide Conjugate) [cytosol] + H+ [cytosol]. Glucuronate transport in via proton symport Eltrombopag M4 (Glucuronide Conjugate), no gene assigned.
- Eltrombopag [cytosol] → Eltrombopag [extracellular space]. beta-glucuronidase reaction product export Eltrombopag, no gene assigned.
- Estradiol c [cytosol] → Estradiol c [extracellular space]. beta-glucuronidase reaction product export estradiol, no gene assigned.
- Estriol c [cytosol] → Estriol c [extracellular space]. beta-glucuronidase reaction product export estriol, no gene assigned.
- Estrone cytosol [cytosol] → Estrone cytosol [extracellular space]. beta-glucuronidase reaction product export estrone, no gene assigned.
- Ethanol [extracellular space] + H+ [extracellular space] ⇌ Ethanol [cytosol] + H+ [cytosol]. ethanol reversible transport via proton symport, no gene assigned.
- Ezetimibe Glucuronide [extracellular space] + H+ [extracellular space] → Ezetimibe Glucuronide [cytosol] + H+ [cytosol]. Glucuronate transport in via proton symport Ezetimibe Glucuronide, no gene assigned.
- Ezetimibe [cytosol] → Ezetimibe [extracellular space]. beta-glucuronidase reaction product export Ezetimibe, no gene assigned.
- ATP [cytosol] + Fe2+ [extracellular space] + H2O [cytosol] → ADP [cytosol] + Fe2+ [cytosol] + H+ [cytosol] + phosphate [cytosol]. iron (II) transport via ABC system, no gene assigned.
- ATP [cytosol] + Fe3+ [extracellular space] + H2O [cytosol] → ADP [cytosol] + Fe3+ [cytosol] + H+ [cytosol] + phosphate [cytosol]. iron (III) transport via ABC system (EC 3.6.3.30), no gene assigned.
- ATP [cytosol] + Ferrichrome [extracellular space] + H2O [cytosol] → ADP [cytosol] + Ferrichrome [cytosol] + H+ [cytosol] + phosphate [cytosol]. Ferrichrome transport via ABC module, encoded by (unknown gene and SAG0076_RS115675 and unknown genes and (SAG0076_RS115685 or SAG0076_RS119240) and unknown genes.
- ATP [cytosol] + 2 Citrate [extracellular space] + Fe3+ [extracellular space] + H2O [cytosol] → ADP [cytosol] + 2 Citrate [cytosol] + Fe3+ [cytosol] + H+ [cytosol] + phosphate [cytosol]. iron (III) dicitrate transport via ABC system, encoded by SAG0076_RS115690.
- ATP [cytosol] + Folate [cytosol] + H2O [cytosol] → ADP [cytosol] + Folate [extracellular space] + H+ [cytosol] + phosphate [cytosol]. Folate Transport by ABCa11, encoded by 1105268.3.68_27.peg.
- Formate [extracellular space] ⇌ Formate [cytosol]. formate transport via diffusion, no gene assigned.
- D-Fructose [extracellular space] + Phosphoenolpyruvate [cytosol] → D-Fructose 1-phosphate [cytosol] + Pyruvate [cytosol]. D-fructose transport via PEP:Pyr PTS, encoded by SAG0076_RS113040 and unknown gene and SAG0076_RS117155 and SAG0076_RS117155 and (SAG0076_RS111420 or SAG0076_RS117155).
- fluvstatin-glucuronide [extracellular space] + H+ [extracellular space] → fluvstatin-glucuronide [cytosol] + H+ [cytosol]. Glucuronate transport in via proton symport fluvstatin-glucuronide, no gene assigned.
- des-isopropyl-dihydro-fluvastatin-tetranor-glucuronide [extracellular space] + H+ [extracellular space] → des-isopropyl-dihydro-fluvastatin-tetranor-glucuronide [cytosol] + H+ [cytosol]. Glucuronate transport in via proton symport des-isopropyl-dihydro-fluvastatin-tetranor-glucuronide, no gene assigned.
- des-isopropyl-dihydro-fluvastatin-tetranor [cytosol] → des-isopropyl-dihydro-fluvastatin-tetranor [extracellular space]. beta-glucuronidase reaction product export des-isopropyl-dihydro-fluvastatin-tetranor, no gene assigned.
- fluvastatin [cytosol] → fluvastatin [extracellular space]. beta-glucuronidase reaction product export fluvastatin, no gene assigned.
- galactitol [extracellular space] + Phosphoenolpyruvate [cytosol] → Galactitol 1-phosphate [cytosol] + Pyruvate [cytosol]. Galactitol transport via PEP:Pyr PTS, encoded by SAG0076_RS113040 and (SAG0076_RS114130 or SAG0076_RS111745 or SAG0076_RS114115) and unknown gene and (SAG0076_RS114135 or SAG0076_RS114110) and SAG0076_RS114125.
- ATP [cytosol] + D-Galactose [extracellular space] + H2O [cytosol] → ADP [cytosol] + D-Galactose [cytosol] + H+ [cytosol] + phosphate [cytosol]. D-galactose transport via ABC system (EC 3.6.3.17), no gene assigned.
- D-Glucosamine [extracellular space] + Phosphoenolpyruvate [cytosol] → D-Glucosamine 6-phosphate [cytosol] + Pyruvate [cytosol]. D-glucosamine transport via PEP:Pyr PTS, encoded by SAG0076_RS113040 and unknown gene.
- ATP [cytosol] + gamma-butyrobetaine [extracellular space] + H2O [cytosol] → ADP [cytosol] + gamma-butyrobetaine [cytosol] + H+ [cytosol] + phosphate [cytosol]. gbbtn[c] ABC transport, encoded by SAG0076_RS111705 and SAG0076_RS111710 and SAG0076_RS111705.
- glucuronide-conjugate of 3-methoxy-acetaminophen [extracellular space] + H+ [extracellular space] → glucuronide-conjugate of 3-methoxy-acetaminophen [cytosol] + H+ [cytosol]. Glucuronate transport in via proton symport glucuronide-conjugate of 3-methoxy-acetaminophen, no gene assigned.
- D-glucuronate [extracellular space] + H+ [extracellular space] ⇌ D-glucuronate [cytosol] + H+ [cytosol]. glucuronate transport in via proton symport, no gene assigned.
- ATP [cytosol] + D-glucose [extracellular space] + H2O [cytosol] → ADP [cytosol] + D-glucose [cytosol] + H+ [cytosol] + phosphate [cytosol]. D-glucose transport via ABC system (EC 3.6.3.17), encoded by (SAG0076_RS114155 and unknown genes or SAG0076_RS112035.
- D-glucose [extracellular space] + Phosphoenolpyruvate [cytosol] → D-Glucose 6-phosphate [cytosol] + Pyruvate [cytosol]. D-glucose transport via PEP:Pyr PTS, encoded by unknown genes and SAG0076_RS113040 and unknown genes or (SAG0076_RS112195 and SAG0076_RS112195).
- ATP [cytosol] + L-glutamine [extracellular space] + H2O [cytosol] → ADP [cytosol] + L-glutamine [cytosol] + H+ [cytosol] + phosphate [cytosol]. L-glutamine transport via ABC system (EC 3.6.3.21), encoded by 1105268.3.665_24.peg.
- Galantamine Glucuronide [extracellular space] + H+ [extracellular space] → Galantamine Glucuronide [cytosol] + H+ [cytosol]. Glucuronate transport in via proton symport Galantamine Glucuronide, no gene assigned.
- Galantamine [cytosol] → Galantamine [extracellular space]. beta-glucuronidase reaction product export Galantamine, no gene assigned.
- L-glutamate [extracellular space] + H+ [extracellular space] ⇌ L-glutamate [cytosol] + H+ [cytosol]. L-glutamate transport via proton symport, reversible, no gene assigned.
- ATP [cytosol] + Glycyl-L-asparagine [extracellular space] + H2O [cytosol] → ADP [cytosol] + Glycyl-L-asparagine [cytosol] + H+ [cytosol] + phosphate [cytosol]. Glycyl-L-asparagine transport via ABC system, encoded by SAG0076_RS118915 or (SAG0076_RS116890 or SAG0076_RS118905) or (SAG0076_RS116895 or SAG0076_RS118910) or (SAG0076_RS118895 or SAG0076_RS115535).
- ATP [cytosol] + Glycyl-L-aspartate [extracellular space] + H2O [cytosol] → ADP [cytosol] + Glycyl-L-aspartate [cytosol] + H+ [cytosol] + phosphate [cytosol]. Glycyl-L-aspartate transport via ABC system, encoded by SAG0076_RS118915 or (SAG0076_RS118905 or SAG0076_RS116890) or (SAG0076_RS118910 or SAG0076_RS116895) or (SAG0076_RS118895 or SAG0076_RS115535).
- ATP [cytosol] + glycine betaine [extracellular space] + H2O [cytosol] → ADP [cytosol] + glycine betaine [cytosol] + H+ [cytosol] + phosphate [cytosol]. Glycine betaine transport via ABC system, encoded by (SAG0076_RS111705 and SAG0076_RS111710 and SAG0076_RS111705) or SAG0076_RS119785 or SAG0076_RS0110325 or SAG0076_RS111710.
- glycine betaine [extracellular space] + H+ [extracellular space] ⇌ glycine betaine [cytosol] + H+ [cytosol]. Glycine betaine transport via proton symport, reversible, encoded by SAG0076_RS116185.
- Glycerol 3-phosphate [extracellular space] + H+ [extracellular space] ⇌ Glycerol 3-phosphate [cytosol] + H+ [cytosol]. glycerol-3-phosphate transport in via proton symport, encoded by SAG0076_RS119035 or WP_000914221.1.
- ATP [cytosol] + Gly-Cys [extracellular space] + H2O [cytosol] → ADP [cytosol] + Gly-Cys [cytosol] + H+ [cytosol] + phosphate [cytosol]. Gly-Cys ABC transporter, encoded by SAG0076_RS118915 or (SAG0076_RS118905 or SAG0076_RS116890) or (SAG0076_RS116895 or SAG0076_RS118910) or (SAG0076_RS118895 or SAG0076_RS115535).
- Glycerol [cytosol] ⇌ Glycerol [extracellular space]. Glycerol Transport via Channel, encoded by SAG0076_RS110965 or QOR44_RS01580 or SAG0076_RS118170.
- ATP [cytosol] + Glycyl-L-glutamine [extracellular space] + H2O [cytosol] → ADP [cytosol] + Glycyl-L-glutamine [cytosol] + H+ [cytosol] + phosphate [cytosol]. Glycyl-L-glutamine transport via ABC system, encoded by SAG0076_RS118915 or (SAG0076_RS116890 or SAG0076_RS118905) or (SAG0076_RS118910 or SAG0076_RS116895) or (SAG0076_RS115535 or SAG0076_RS118895).
- ATP [cytosol] + Glycyl-L-glutamate [extracellular space] + H2O [cytosol] → ADP [cytosol] + Glycyl-L-glutamate [cytosol] + H+ [cytosol] + phosphate [cytosol]. Glycyl-L-glutamate transport via ABC system, encoded by SAG0076_RS118915 or (SAG0076_RS116890 or SAG0076_RS118905) or (SAG0076_RS116895 or SAG0076_RS118910) or (SAG0076_RS115535 or SAG0076_RS118895).
- Glycylleucine [extracellular space] + H+ [extracellular space] → Glycylleucine [cytosol] + H+ [cytosol]. Transport of Glycylleucine by the Apical Pept1 Amino Acid Transporters, encoded by SAG0076_RS118915 or (SAG0076_RS118905 or SAG0076_RS116890) or (SAG0076_RS116895 or SAG0076_RS118910) or (SAG0076_RS115535 or SAG0076_RS118895).
- ATP [cytosol] + Glycyl-L-methionine [extracellular space] + H2O [cytosol] → ADP [cytosol] + Glycyl-L-methionine [cytosol] + H+ [cytosol] + phosphate [cytosol]. Glycyl-L-methionine transport via ABC system, encoded by SAG0076_RS118915 or (SAG0076_RS118905 or SAG0076_RS116890) or (SAG0076_RS118910 or SAG0076_RS116895) or (SAG0076_RS118895 or SAG0076_RS115535).
- ATP [cytosol] + Glycylphenylalanine [extracellular space] + H2O [cytosol] → ADP [cytosol] + Glycylphenylalanine [cytosol] + H+ [cytosol] + phosphate [cytosol]. Glycyl-L-phenylalanine transport via ABC system, encoded by SAG0076_RS118915 or (SAG0076_RS118905 or SAG0076_RS116890) or (SAG0076_RS116895 or SAG0076_RS118910) or (SAG0076_RS118895 or SAG0076_RS115535).
- ATP [cytosol] + Glycylproline [extracellular space] + H2O [cytosol] → ADP [cytosol] + Glycylproline [cytosol] + H+ [cytosol] + phosphate [cytosol]. Glycyl-L-proline transport via ABC system, encoded by SAG0076_RS118915 or (SAG0076_RS118905 or SAG0076_RS116890) or (SAG0076_RS118910 or SAG0076_RS116895) or (SAG0076_RS118895 or SAG0076_RS115535).
- ATP [cytosol] + Glycyl-L-tyrosine [extracellular space] + H2O [cytosol] → ADP [cytosol] + Glycyl-L-tyrosine [cytosol] + H+ [cytosol] + phosphate [cytosol]. Glycyl-L-tyrosine transport via ABC system, encoded by SAG0076_RS118915 or (SAG0076_RS116890 or SAG0076_RS118905) or (SAG0076_RS118910 or SAG0076_RS116895) or (SAG0076_RS115535 or SAG0076_RS118895).
- Gemfibrozil 1-O-Beta-Glucuronide [extracellular space] + H+ [extracellular space] → Gemfibrozil 1-O-Beta-Glucuronide [cytosol] + H+ [cytosol]. Glucuronate transport in via proton symport Gemfibrozil 1-O-Beta-Glucuronide, no gene assigned.
- M3 Glucuronide [extracellular space] + H+ [extracellular space] → M3 Glucuronide [cytosol] + H+ [cytosol]. Glucuronate transport in via proton symport M3 Glucuronide, no gene assigned.
- Gemfibrozil M3 (Benzoic Acid Metabolite) [cytosol] → Gemfibrozil M3 (Benzoic Acid Metabolite) [extracellular space]. beta-glucuronidase reaction product export Gemfibrozil M3 (Benzoic Acid Metabolite), no gene assigned.
- M2 Glucuronide [extracellular space] + H+ [extracellular space] → M2 Glucuronide [cytosol] + H+ [cytosol]. Glucuronate transport in via proton symport M2 Glucuronide, no gene assigned.
- Gemfibrozil M2 (Benzyl Alcohol Metabolite) [cytosol] → Gemfibrozil M2 (Benzyl Alcohol Metabolite) [extracellular space]. beta-glucuronidase reaction product export Gemfibrozil M2 (Benzyl Alcohol Metabolite), no gene assigned.
- M1 Glucuronide [extracellular space] + H+ [extracellular space] → M1 Glucuronide [cytosol] + H+ [cytosol]. Glucuronate transport in via proton symport M1 Glucuronide, no gene assigned.
- Gemfibrozil M1 (4-Ring Hydroxylated Metabolite) [cytosol] → Gemfibrozil M1 (4-Ring Hydroxylated Metabolite) [extracellular space]. beta-glucuronidase reaction product export Gemfibrozil M1 (4-Ring Hydroxylated Metabolite), no gene assigned.
- Gemfibrozil [cytosol] → Gemfibrozil [extracellular space]. beta-glucuronidase reaction product export Gemfibrozil, no gene assigned.
- glucuronide-thiomethyl-acetaminophen conjugate [extracellular space] + H+ [extracellular space] → glucuronide-thiomethyl-acetaminophen conjugate [cytosol] + H+ [cytosol]. Glucuronate transport in via proton symport glucuronide-thiomethyl-acetaminophen conjugate, no gene assigned.
- H2O [extracellular space] ⇌ H2O [cytosol]. H2O Transport via Diffusion, no gene assigned.
- ATP [cytosol] + H2O [cytosol] + Protoheme [extracellular space] → ADP [cytosol] + H+ [cytosol] + Protoheme [cytosol] + phosphate [cytosol]. Heme transport via ABC system (EC 3.6.3.41), no gene assigned.
- L-histidine [cytosol] ⇌ L-histidine [extracellular space]. Transport of L-Histidine by Y+ Transporter, encoded by 1105268.3.678_16.peg.
- 4-Amino-5-hydroxymethyl-2-methylpyrimidine [extracellular space] + ATP [cytosol] + H2O [cytosol] → 4-Amino-5-hydroxymethyl-2-methylpyrimidine [cytosol] + ADP [cytosol] + H+ [cytosol] + phosphate [cytosol]. Hydroxymethylpyrimidine transport via ABC, encoded by 1105268.3.16.peg.
- H+ [extracellular space] + Hesperetin 3,7-Diglucuronide [extracellular space] → H+ [cytosol] + Hesperetin 3,7-Diglucuronide [cytosol]. Glucuronate transport in via proton symport Hesperetin 3 7-Diglucuronide, no gene assigned.
- H+ [extracellular space] + Hesperetin 3-O-Glucuronide 7-Sulfate [extracellular space] → H+ [cytosol] + Hesperetin 3-O-Glucuronide 7-Sulfate [cytosol]. Glucuronate transport in via proton symport Hesperetin 3-O-Glucuronide 7-Sulfate, no gene assigned.
- Hesperetin 3-O-Sulfate [cytosol] → Hesperetin 3-O-Sulfate [extracellular space]. beta-glucuronidase reaction product export Hesperetin 3-O-Sulfate, no gene assigned.
- H+ [extracellular space] + Hesperetin 7-O-Glucuronide 3-Sulfate [extracellular space] → H+ [cytosol] + Hesperetin 7-O-Glucuronide 3-Sulfate [cytosol]. Glucuronate transport in via proton symport Hesperetin 7-O-Glucuronide 3-Sulfate, no gene assigned.
- Hesperetin 7-O-Sulfate [cytosol] → Hesperetin 7-O-Sulfate [extracellular space]. beta-glucuronidase reaction product export Hesperetin 7-O-Sulfate, no gene assigned.
- Hesperetin [cytosol] → Hesperetin [extracellular space]. beta-glucuronidase reaction product export Hesperetin, no gene assigned.
- H+ [extracellular space] + ibuprofen acyl glucuronide [extracellular space] → H+ [cytosol] + ibuprofen acyl glucuronide [cytosol]. Glucuronate transport in via proton symport ibuprofen acyl glucuronide, no gene assigned.
- ibuprofen-S [cytosol] → ibuprofen-S [extracellular space]. beta-glucuronidase reaction product export ibuprofen-S, no gene assigned.
- ATP [cytosol] + H2O [cytosol] + L-isoleucine [extracellular space] → ADP [cytosol] + H+ [cytosol] + L-isoleucine [cytosol] + phosphate [cytosol]. L-isoleucine transport via ABC system, encoded by 1105268.3.2016_22.peg or 1105268.3.2017_23.peg or 1105268.3.2018_26.peg or 1105268.3.2019_25.peg or 1105268.3.2020_24.peg.
- L-isoleucine [extracellular space] ⇌ L-isoleucine [cytosol]. Transport of L-Isoleucine  via Diffusion, encoded by 1105268.3.777_29.peg.
- H+ [extracellular space] + L-isoleucine [extracellular space] → H+ [cytosol] + L-isoleucine [cytosol]. L isoleucine transport in via proton symport, encoded by SAG0076_RS110900 or SAG0076_RS116715.
- L-isoleucine [extracellular space] + Sodium [extracellular space] → L-isoleucine [cytosol] + Sodium [cytosol]. Transport of L-Isoleucine  via Sodium Symport, encoded by 1105268.3.1964_27.peg.
- H+ [extracellular space] + Indomethacin Glucuronide [extracellular space] → H+ [cytosol] + Indomethacin Glucuronide [cytosol]. Glucuronate transport in via proton symport Indomethacin Glucuronide, no gene assigned.
- Indomethacin [cytosol] → Indomethacin [extracellular space]. beta-glucuronidase reaction product export Indomethacin, no gene assigned.
- H+ [extracellular space] + Indanyl Glucuronide M1 [extracellular space] → H+ [cytosol] + Indanyl Glucuronide M1 [cytosol]. Glucuronate transport in via proton symport Indanyl Glucuronide M1, no gene assigned.
- Indinavir [cytosol] → Indinavir [extracellular space]. beta-glucuronidase reaction product export Indinavir, no gene assigned.
- H+ [extracellular space] + Isosorbide 5-Mononitrate 2-Beta-D-Glucuronide [extracellular space] → H+ [cytosol] + Isosorbide 5-Mononitrate 2-Beta-D-Glucuronide [cytosol]. Glucuronate transport in via proton symport Isosorbide 5-Mononitrate 2-Beta-D-Glucuronide, no gene assigned.
- Isosorbide 5-Mononitrate [cytosol] → Isosorbide 5-Mononitrate [extracellular space]. beta-glucuronidase reaction product export Isosorbide 5-Mononitrate, no gene assigned.
- H+ [extracellular space] + Ketoprofen Glucuronide [extracellular space] → H+ [cytosol] + Ketoprofen Glucuronide [cytosol]. Glucuronate transport in via proton symport Ketoprofen Glucuronide, no gene assigned.
- Ketoprofen (2-(3-Benzoylphenyl)Propionic Acid) [cytosol] → Ketoprofen (2-(3-Benzoylphenyl)Propionic Acid) [extracellular space]. beta-glucuronidase reaction product export Ketoprofen (2-(3-Benzoylphenyl)Propionic Acid), no gene assigned.
- ATP [cytosol] + H2O [cytosol] + L-leucine [extracellular space] → ADP [cytosol] + H+ [cytosol] + L-leucine [cytosol] + phosphate [cytosol]. L-leucine transport via ABC system, encoded by 1105268.3.2016_22.peg or 1105268.3.2017_23.peg or 1105268.3.2018_26.peg or 1105268.3.2019_25.peg or 1105268.3.2020_24.peg.
- H+ [extracellular space] + L-leucine [extracellular space] ⇌ H+ [cytosol] + L-leucine [cytosol]. L-leucine reversible transport via proton symport, encoded by SAG0076_RS110900 or SAG0076_RS116715.
- L-leucine [extracellular space] + Sodium [extracellular space] → L-leucine [cytosol] + Sodium [cytosol]. Transport of L-Leucine via Sodium Symport, encoded by 1105268.3.1964_27.peg.
- Losartan-E3174/ losartan-M6 [cytosol] → Losartan-E3174/ losartan-M6 [extracellular space]. beta-glucuronidase reaction product export Losartan-E3174/ losartan-M6, no gene assigned.
- H+ [extracellular space] + Losartan-N1-glucuronide [extracellular space] → H+ [cytosol] + Losartan-N1-glucuronide [cytosol]. Glucuronate transport in via proton symport Losartan-N1-glucuronide, no gene assigned.
- H+ [extracellular space] + Losartan-M4 (glucuronide derivative) [extracellular space] → H+ [cytosol] + Losartan-M4 (glucuronide derivative) [cytosol]. Glucuronate transport in via proton symport Losartan-M4 (glucuronide derivative), no gene assigned.
- H+ [extracellular space] + Losartan-N2-glucuronide / Losartan-M7 [extracellular space] → H+ [cytosol] + Losartan-N2-glucuronide / Losartan-M7 [cytosol]. Glucuronate transport in via proton symport Losartan-N2-glucuronide / Losartan-M7, no gene assigned.
- Losartan [cytosol] → Losartan [extracellular space]. beta-glucuronidase reaction product export Losartan, no gene assigned.
- H+ [extracellular space] + L-lysine [extracellular space] ⇌ H+ [cytosol] + L-lysine [cytosol]. L-lysine reversible transport via proton symport, encoded by 1105268.3.301_25.peg.
- H+ [extracellular space] + L-lactate [extracellular space] ⇌ H+ [cytosol] + L-lactate [cytosol]. L-Lactate Reversible Transport via Proton Symport, no gene assigned.
- ATP [cytosol] + H2O [cytosol] + Maltohexaose [extracellular space] → ADP [cytosol] + H+ [cytosol] + Maltohexaose [cytosol] + phosphate [cytosol]. maltohexaose transport via ABC system, encoded by SAG0076_RS119010 or SAG0076_RS119005 or SAG0076_RS119015.
- ATP [cytosol] + H2O [cytosol] + maltotriose [extracellular space] → ADP [cytosol] + H+ [cytosol] + maltotriose [cytosol] + phosphate [cytosol]. Maltotriose transport via ABC system (EC 3.6.3), encoded by unknown gene and SAG0076_RS119010 and SAG0076_RS119015 and SAG0076_RS119005.
- ATP [cytosol] + H2O [cytosol] + Maltose [extracellular space] → ADP [cytosol] + H+ [cytosol] + Maltose [cytosol] + phosphate [cytosol]. maltose transport via ABC system (EC 3.6.3.19), encoded by unknown genes and SAG0076_RS114155) or SAG0076_RS112035 or (SAG0076_RS119015 and SAG0076_RS119005 and SAG0076_RS119010).
- Maltose [extracellular space] + Phosphoenolpyruvate [cytosol] → Maltose 6-phosphate [cytosol] + Pyruvate [cytosol]. maltose transport via PEP:Pyr PTS, encoded by unknown gene and SAG0076_RS112195 and SAG0076_RS112195 and SAG0076_RS113040.
- ATP [cytosol] + H2O [cytosol] + mannotriose (beta-1,4) [extracellular space] → ADP [cytosol] + H+ [cytosol] + mannotriose (beta-1,4) [cytosol] + phosphate [cytosol]. mannotriose transport via ABC transporter, no gene assigned.
- D-Mannose [extracellular space] + Phosphoenolpyruvate [cytosol] → D-Mannose 6-phosphate [cytosol] + Pyruvate [cytosol]. D-mannose transport via PEP:Pyr PTS, encoded by (SAG0076_RS112150 or SAG0076_RS117680) or (unknown gene and SAG0076_RS117670 and SAG0076_RS113040 and SAG0076_RS117670 and SAG0076_RS117675).
- H+ [extracellular space] + Midazolam-Glucuronide [extracellular space] → H+ [cytosol] + Midazolam-Glucuronide [cytosol]. Glucuronate transport in via proton symport Midazolam-glucuronide, no gene assigned.
- H+ [extracellular space] + Midazolam Glucuronide [extracellular space] → H+ [cytosol] + Midazolam Glucuronide [cytosol]. Glucuronate transport in via proton symport Midazolam Glucuronide, no gene assigned.
- Midazolam [cytosol] → Midazolam [extracellular space]. beta-glucuronidase reaction product export Midazolam, no gene assigned.
- ATP [cytosol] + H2O [cytosol] + L-methionyl-L-alanine [extracellular space] → ADP [cytosol] + H+ [cytosol] + L-methionyl-L-alanine [cytosol] + phosphate [cytosol]. L-methionyl-L-alanine transport via ABC system, encoded by SAG0076_RS118915 or (SAG0076_RS116890 or SAG0076_RS118905) or (SAG0076_RS116895 or SAG0076_RS118910) or (SAG0076_RS115535 or SAG0076_RS118895).
- ATP [cytosol] + H2O [cytosol] + D-Methionine [extracellular space] → ADP [cytosol] + H+ [cytosol] + D-Methionine [cytosol] + phosphate [cytosol]. D-methionine transport via ABC system, encoded by unknown gene and (SAG0076_RS112820 or SAG0076_RS110925 or SAG0076_RS115495) and (SAG0076_RS112815 or SAG0076_RS110910).
- ATP [cytosol] + H2O [cytosol] + L-Methionine Sulfoxide [extracellular space] → ADP [cytosol] + H+ [cytosol] + L-Methionine Sulfoxide [cytosol] + phosphate [cytosol]. L-methionine S-oxide transport via ABC system, encoded by (SAG0076_RS112815 or SAG0076_RS110910) and (SAG0076_RS112820 or SAG0076_RS110925 or SAG0076_RS115495) and unknown gene.
- ATP [cytosol] + H2O [cytosol] + L-methionine-R-sulfoxide [extracellular space] → ADP [cytosol] + H+ [cytosol] + L-methionine-R-sulfoxide [cytosol] + phosphate [cytosol]. L-methionine R-oxide transport via ABC system, encoded by (SAG0076_RS112820 or SAG0076_RS115495 or SAG0076_RS110925) and unknown gene and (SAG0076_RS110910 or SAG0076_RS112815).
- ATP [cytosol] + H2O [cytosol] + L-methionine [extracellular space] → ADP [cytosol] + H+ [cytosol] + L-methionine [cytosol] + phosphate [cytosol]. L-methionine transport via ABC system, encoded by 1105268.3.1550_25.peg or 1105268.3.1966_26.peg or 1105268.3.1968_28.peg or 1105268.3.434_23.peg or 1105268.3.452_23.peg.
- H+ [extracellular space] + Misonidazole Glucuronide [extracellular space] → H+ [cytosol] + Misonidazole Glucuronide [cytosol]. Glucuronate transport in via proton symport Misonidazole Glucuronide, no gene assigned.
- Misonidazole [cytosol] → Misonidazole [extracellular space]. beta-glucuronidase reaction product export Misonidazole, no gene assigned.
- Menaquinone 7 [extracellular space] → Menaquinone 7 [cytosol]. Menaquinone secretion (menaquinone 7), no gene assigned.
- D-Mannitol [extracellular space] + Phosphoenolpyruvate [cytosol] → D-Mannitol 1-phosphate [cytosol] + Pyruvate [cytosol]. mannitol transport via PEP:Pyr PTS, encoded by unknown genes and SAG0076_RS113040 and unknown gene.
- ATP [cytosol] + H2O [cytosol] + Mn2+ [extracellular space] → ADP [cytosol] + H+ [cytosol] + Mn2+ [cytosol] + phosphate [cytosol]. manganese transport via ABC system (EC 3.6.3.35), encoded by SAG0076_RS116810 and unknown gene and SAG0076_RS116815 and SAG0076_RS116805.
- H+ [extracellular space] + Mn2+ [extracellular space] → H+ [cytosol] + Mn2+ [cytosol]. manganese transport in via proton symport, encoded by SAG0076_RS112670.
- H+ [extracellular space] + Morphine 3-Glucuronide [extracellular space] → H+ [cytosol] + Morphine 3-Glucuronide [cytosol]. Glucuronate transport in via proton symport Morphine 3-Glucuronide, no gene assigned.
- H+ [extracellular space] + Morphine 6-Glucuronide [extracellular space] → H+ [cytosol] + Morphine 6-Glucuronide [cytosol]. Glucuronate transport in via proton symport Morphine 6-Glucuronide, no gene assigned.
- Morphine [cytosol] → Morphine [extracellular space]. beta-glucuronidase reaction product export Morphine, no gene assigned.
- H+ [extracellular space] + Metronidazole Beta-D-Glucuronide [extracellular space] → H+ [cytosol] + Metronidazole Beta-D-Glucuronide [cytosol]. Glucuronate transport in via proton symport Metronidazole Beta-D-Glucuronide, no gene assigned.
- Metronidazole [cytosol] → Metronidazole [extracellular space]. beta-glucuronidase reaction product export Metronidazole, no gene assigned.
- ATP [cytosol] + H2O [cytosol] + Nicotinate [extracellular space] → ADP [cytosol] + H+ [cytosol] + Nicotinate [cytosol] + phosphate [cytosol]. Nicotinic acid transport in via ABC transporter, encoded by 1105268.3.1997.peg.